Amino acids and related molecules in an organism or community that the file does not name
Subsystem of GCF_001718695.1 (allons42/eBiota), a genome-scale metabolic model of an organism or community that the file does not name. It holds 10 reactions and 4 genes.
The model file names no subsystems; reactions are grouped by the subsystem or pathway that their identifiers have in BiGG, VMH, KEGG or MetaCyc, so a group may be only a fragment of its pathway.

reaction | equation | compartment | EC | gene rule | PMID
DAAOP: D alanyl aminopeptidase | D-Alanyl-D-alanine + H2O -> 2 D-Alanine | extracellular space | 3.4.13.22 | WP_069240127.1 | -
DHAD3: Dihydroxy acid dehydratase  2 3 dihydroxy 3 methylpentanoate | (R)-2,3-Dihydroxy-3-methylpentanoate -> H2O + R 2 Oxo 3 methylpentanoate | cytosol | - | WP_011879750.1 | -
ILEDHr: Isoleucine dehydrogenase | H2O + L-Isoleucine + Nicotinamide adenine dinucleotide <-> H+ + Nicotinamide adenine dinucleotide - reduced + Ammonium + R 2 Oxo 3 methylpentanoate | cytosol | 1.4.1.20, 1.4.1.9 | - | -
HSTPTr: Histidinol phosphate transaminase | L-Glutamate + 3-(Imidazol-4-yl)-2-oxopropyl phosphate -> 2-Oxoglutarate + H+ + L-Histidinol phosphate | cytosol | 2.6.1.9 | WP_034193541.1 | -
METSR_R1: L methionine R oxide reductase  trdrd | Reduced thioredoxin + L methionine R oxide -> H2O + L-Methionine + Oxidized thioredoxin | cytosol | - | - | -
METSR_S2: L methionine S oxide reductase  H2O2 | Hydrogen peroxide + L-Methionine -> H2O + L Methionine S oxide | cytosol | - | WP_069239341.1 | -
METSR_S1: L methionine S oxide reductase  trdrd | Reduced thioredoxin + L Methionine S oxide -> H2O + L-Methionine + Oxidized thioredoxin | cytosol | 1.8.4.13, 1.8.4.14 | WP_069239341.1 | -
MMSDHir: Methylmalonate semialdehyde dehydrogenase  acylating | Coenzyme A + Nicotinamide adenine dinucleotide + S Methylmalonate semialdehyde -> CO2 + Nicotinamide adenine dinucleotide - reduced + Propanoyl-CoA | cytosol | - | - | -
RHCYS: 5 deoxyribos 5 ylhomocysteinase | H2O + S-Ribosyl-L-homocysteine -> L-Homocysteine + D-Ribose | cytosol | 4.4.1.21 | - | -
SALADC2: Sulfinoalanine decarboxylase | L-Cysteate -> CO2 + Taurine | cytosol | 4.1.1.15, 4.1.1.29 | - | -

Genes: WP_069240127.1, WP_011879750.1, WP_034193541.1, WP_069239341.1